AGORA2 Escherichia coli O104 H4 str Ec12 0466: Reactions with no subsystem
Organism: Escherichia coli O104 H4 str Ec12 0466
41 reactions and 20 genes.

1. ATP synthase (four protons for one ATP), periplasmatic (ATPS4pp)
   ADP [cytosol] + 4 proton [periplasm] + hydrogenphosphate [cytosol] → ATP [cytosol] + Water [cytosol] + 3 proton [cytosol]

2. cytochrome oxidase bd (ubiquinol-8: 2 protons), periplasmatic (CYTBDpp)
   2 proton [cytosol] + 0.5 O2 [cytosol] + Ubiquinol-8 [cytosol] → Water [cytosol] + 2 proton [periplasm] + Ubiquinone-8 [cytosol]

3. formate dehydrogenase (quinone-8: 2 protons), periplasmatic (FDH2pp)
   Formate [cytosol] + 3 proton [cytosol] + Ubiquinone-8 [cytosol] → Carbon dioxide [cytosol] + 2 proton [periplasm] + Ubiquinol-8 [cytosol]

4. FMNH2-dependent monooxygenase (FDMO), EC 1.14.14.5
   Reduced FMN + Isethionic acid + O2 → FMN + glycolaldehyde + Water + proton + Sulfite  (cytosol)
   Genes: WP_000055996.1 or AK818_RS23935

5. FMNH2-dependent monooxygenase (methanesulfonate) (FDMO2), EC 1.14.14.34, 1.14.14.5, 1.14.14.
   Reduced FMN + methanesulfonate + O2 → formaldehyde + FMN + Water + proton + Sulfite  (cytosol)
   Genes: AK818_RS23935 or WP_000055996.1

6. FMNH2-dependent monooxygenase (ethanesulfonate) (FDMO3)
   ethanesulfonate + Reduced FMN + O2 → Acetaldehyde + FMN + Water + proton + Sulfite  (cytosol)
   Genes: AK818_RS23935 or WP_000055996.1

7. FMNH2-dependent monooxygenase (butanesulfonate) (FDMO4), EC 1.14.14.5
   butanesulfonate + Reduced FMN + O2 → Butanal + FMN + Water + proton + Sulfite  (cytosol)
   Genes: AK818_RS23935 or WP_000055996.1

8. FMN-dependent monooxygenase (hexanesulfonate) (FDMO5)
   Reduced FMN + hexanesulfonate + O2 → FMN + Water + proton + hexanal + Sulfite  (cytosol)
   Genes: WP_000055996.1 or AK818_RS23935

9. FMNH2-dependent monooxygenase (sulfoacetate) (FDMO6)
   Reduced FMN + O2 + sulfoacetate → FMN + glyoxylate + Water + proton + Sulfite  (cytosol)
   Genes: WP_000055996.1 or AK818_RS23935

10. Fe2 NAD oxidoreductase (FE2DH)
   2 Fe2+ + proton + Nicotinamide adenine dinucleotide ⇌ 2 Fe3+ + Nicotinamide adenine dinucleotide - reduced  (cytosol)
   Genes: AK818_RS23295

11. bio1
   0.0030965 10-Formyltetrahydrofolate + 0.0030965 2-Demethylmenaquinone 8 + 0.0030965 5-Methyltetrahydrofolate + 0.0030965 acyl carrier protein + 0.025011 Peptidoglycan polymer (n subunits) + 0.0030965 Adenosylcobalamin + 0.42793 L-alanine + 0.0030965 S-Adenosyl-L-methionine + 0.2467 L-arginine + 0.20083 L-asparagine + 0.20083 L-aspartate + 40.1102 ATP + 0.0030965 calcium(2+) + 0.0030965 Chloride + 0.010648 cardiolipin (tetraoctadecanoyl, n-C18:0) + 0.010648 cardiolipin (14-methyl-hexadecanoyl, anteiso-C17) + 0.010648 cardiolipin (15-methyl-hexadecanoyl, iso-C17) + 0.0030965 Coenzyme A + 0.0030965 Co2+ + 0.025011 core oligosaccharide lipid A + 0.084104 CTP + 0.0030965 Cu2+ + 0.076147 L-cysteine + 0.015668 dATP + 0.016373 dCTP + 0.016373 dGTP + DNA replication + 0.02504 dTDP-L-rhamnose + 0.015668 dTTP + 0.0030965 Flavin adenine dinucleotide oxidized + 0.0030965 Fe2+ + 0.0030965 Fe3+ + 0.21909 L-glutamine + 0.21909 L-glutamate + 0.50987 Glycine + 0.0030965 Reduced glutathione + 0.13541 GTP + 35.5403 Water + 0.079264 L-histidine + 0.2418 L-isoleucine + 0.0030965 potassium + 0.02504 KDO(2)-lipid IV(A) with laurate + 0.37539 L-leucine + 0.28544 L-lysine + 0.1278 L-methionine + 0.0030965 magnesium + 0.0030965 Mn2+ + 0.0030965 Menaquinone 8 + 0.0030965 Nicotinamide adenine dinucleotide + 0.0030965 Nicotinamide adenine dinucleotide phosphate + 0.010648 phosphatidylethanolamine (dioctadecanoyl, n-C18:0) + 0.010648 Phosphatidylethanolamine (14-methyl-hexadecanoyl, anteiso-C17) + 0.010648 Phosphatidylethanolamine (15-methyl-hexadecanoyl, iso-C17) + 0.010648 Phosphatidylglycerol (dioctadecanoyl, n-C18:0) + 0.010648 Phosphatidylglycerol (14-methyl-hexadecanoyl, anteiso-C17) + 0.010648 Phosphatidylglycerol (15-methyl-hexadecanoyl, iso-C17) + 0.15452 L-phenylalanine + 0.0030965 Protoheme + 0.18435 L-proline + Protein biosynthesis + 0.0030965 Putrescine + 0.0030965 Pyridoxal 5-phosphate + 0.0030965 Ubiquinone-8 + 0.0030965 Riboflavin + RNA transcription + 0.17946 L-serine + 0.0030965 Siroheme + 0.0030965 sulfate + 0.0030965 Spermidine + 0.0030965 5,6,7,8-Tetrahydrofolate + 0.0030965 Thiamine diphosphate + 0.21107 L-threonine + 0.047202 L-tryptophan + 0.12068 L-tyrosine + 0.025011 Undecaprenyl diphosphate + 0.090832 UTP + 0.35223 L-valine + 0.0030965 Zinc → 0.025011 Peptidoglycan polymer (n-1 subunits) + 40 ADP + 0.0030965 apoprotein + Produced biomass + 0.0030965 Cobinamide + 0.0030965 5,6-Dimethylbenzimidazole + 40 proton + 39.9969 hydrogenphosphate + 0.4846 Diphosphate  (cytosol)

12. flavin reductase (NAD) (FLVRx), EC 1.5.1.36, 1.5.1.41
   proton + Nicotinamide adenine dinucleotide - reduced + Riboflavin → Nicotinamide adenine dinucleotide + Reduced riboflavin  (cytosol)
   Genes: AK818_RS21655

13. frdo (FRDO), EC 1.18.1.2
   Reduced ferredoxin + Nicotinamide adenine dinucleotide phosphate → Oxidized ferredoxin + proton + Nicotinamide adenine dinucleotide phosphate - reduced  (cytosol)
   Genes: WP_000796320.1 or WP_001287005.1 or AK818_RS15995

14. hydrogen:ferredoxin oxidoreductase (HYD4), EC 1.12.7.2
   Reduced ferredoxin → Oxidized ferredoxin + Hydrogen  (cytosol)

15. hydrogenase (ubiquinone-8: 2 protons), periplasmatic (HYD1pp)
   Hydrogen [cytosol] + 2 proton [cytosol] + Ubiquinone-8 [cytosol] → 2 proton [periplasm] + Ubiquinol-8 [cytosol]

16. Hydrogenase (menaquinone8: 2 protons), periplasmatic (HYD2pp)
   Hydrogen [cytosol] + 2 proton [cytosol] + Menaquinone 8 [cytosol] → 2 proton [periplasm] + Menaquinol 8 [cytosol]

17. Cytochrome oxidase, proton pump (Menaquinol), periplasmatic (CYOmqpp)
   4 proton [cytosol] + Menaquinol 8 [cytosol] + 0.5 O2 [cytosol] → Water [cytosol] + 4 proton [periplasm] + Menaquinone 8 [cytosol]

18. NADH dehydrogenase (menaquinone-8 & 0 protons) (NADH10), EC 1.6.5.3
   proton + Menaquinone 8 + Nicotinamide adenine dinucleotide - reduced → Menaquinol 8 + Nicotinamide adenine dinucleotide  (cytosol)
   Genes: WP_000211045.1 or AK818_RS25645

19. cytochrome oxidase bd (menaquinol-8: 2 protons), periplasmatic (CYTBD2pp)
   2 proton [cytosol] + Menaquinol 8 [cytosol] + 0.5 O2 [cytosol] → Water [cytosol] + 2 proton [periplasm] + Menaquinone 8 [cytosol]

20. Dimethyl sulfoxide reductase (Menaquinol 8) (DMSOR1), EC 1.8.5.3
   Dimethyl sulfoxide + Menaquinol 8 → Dimethyl sulfide + Water + Menaquinone 8  (cytosol)
   Genes: (AK818_RS01770 or AK818_RS23725) and AK818_RS23730 and AK818_RS23720

21. Dimethyl sulfoxide reductase (Menaquinol), periplasmatic (DMSORmqpp)
   Dimethyl sulfoxide [periplasm] + Menaquinol 8 [cytosol] → Dimethyl sulfide [periplasm] + Water [periplasm] + Menaquinone 8 [cytosol]

22. Ammonia-forming cytochrome c nitrite reductase, periplasmic (Menaquinol), periplasmatic (NO2rPmqpp)
   2 proton [periplasm] + 3 Menaquinol 8 [cytosol] + Nitrite [periplasm] → 2 Water [periplasm] + 3 Menaquinone 8 [cytosol] + Ammonium [periplasm]

23. Nitrate reductase (Menaquinol-8), periplasmatic (NO3R2pp)
   2 proton [cytosol] + Menaquinol 8 [cytosol] + Nitrate [cytosol] → Water [cytosol] + 2 proton [periplasm] + Menaquinone 8 [cytosol] + Nitrite [cytosol]

24. nitrite Reductase (NADH) (NTRIR2x), EC 1.7.1.15
   5 proton + 3 Nicotinamide adenine dinucleotide - reduced + Nitrite → 2 Water + 3 Nicotinamide adenine dinucleotide + Ammonium  (cytosol)
   Genes: 1240779.3.2505_51.peg

25. Nitrite reductase (NADP) (NTRIR2y), EC 1.7.1.4
   5 proton + 3 Nicotinamide adenine dinucleotide phosphate - reduced + Nitrite → 2 Water + 3 Nicotinamide adenine dinucleotide phosphate + Ammonium  (cytosol)
   Genes: 1240779.3.2505_51.peg

26. Cytochrome c nitrite reductase (NTRIR5), EC 1.7.2.2
   6 Ferricytochrome c + 2 Water + Ammonium ⇌ 6 Ferrocytochrome C + 8 proton + Nitrite  (cytosol)
   Genes: AK818_RS16825

27. Respiratory nitrate reductase, periplasmic (Menaquinol), periplasmatic (NO3rPmqpp)
   Menaquinol 8 [cytosol] + Nitrate [periplasm] → Water [periplasm] + Menaquinone 8 [cytosol] + Nitrite [periplasm]

28. Ammonia-forming cytochrome c nitrite reductase, periplasmic (Ubiquinol), periplasmatic (NO2rPuqpp)
   2 proton [periplasm] + Nitrite [periplasm] + 3 Ubiquinol-8 [cytosol] → 2 Water [periplasm] + Ammonium [periplasm] + 3 Ubiquinone-8 [cytosol]

29. Trimethylamine N-oxide reductase (menaquinol 8) (TMAOR1), EC 1.6.6.9
   proton + Menaquinol 8 + Trimethylamine N-oxide → Water + Menaquinone 8 + trimethylamine  (cytosol)
   Genes: AK818_RS23720 and (AK818_RS23725 or AK818_RS01770) and AK818_RS23730

30. Trimethylamine N-oxide reductase menaquinol 8 (extracellular) irreversible, periplasmatic (TMAOR1epp)
   proton [periplasm] + Menaquinol 8 [cytosol] + Trimethylamine N-oxide [periplasm] → Water [periplasm] + Menaquinone 8 [cytosol] + trimethylamine [periplasm]

31. Trimethylamine N-oxide reductase demethylmenaquinol 8 (extracellular), periplasmatic (TMAOR2epp)
   2-Demethylmenaquinol 8 [cytosol] + proton [periplasm] + Trimethylamine N-oxide [periplasm] ⇌ 2-Demethylmenaquinone 8 [cytosol] + Water [periplasm] + trimethylamine [periplasm]

32. Hydrogenase (Demethylmenaquinone-8: 2 protons) (HYD3), EC 1.12.99.6
   2-Demethylmenaquinone 8 + Hydrogen → 2-Demethylmenaquinol 8  (cytosol)
   Genes: (AK818_RS10780 or AK818_RS24130) and (AK818_RS24135 or AK818_RS10765)

33. Dimethyl sulfoxide reductase (Demethylmenaquinol 8) (DMSOR2), EC 1.8.5.3
   2-Demethylmenaquinol 8 + Dimethyl sulfoxide → 2-Demethylmenaquinone 8 + Dimethyl sulfide + Water  (cytosol)
   Genes: AK818_RS23730 and (AK818_RS23725 or AK818_RS01770) and AK818_RS23720

34. NADH dehydrogenase (demethylmenaquinone-8 & 0 protons) (NADH9), EC 1.6.5.3
   2-Demethylmenaquinone 8 + proton + Nicotinamide adenine dinucleotide - reduced → 2-Demethylmenaquinol 8 + Nicotinamide adenine dinucleotide  (cytosol)
   Genes: AK818_RS25645 or WP_000211045.1

35. Dimethyl sulfoxide reductase (2-demethylmenaquinone), periplasmatic (DMSORdmqpp)
   2-Demethylmenaquinol 8 [cytosol] + Dimethyl sulfoxide [periplasm] → 2-Demethylmenaquinone 8 [cytosol] + Dimethyl sulfide [periplasm] + Water [periplasm]

36. Trimethylamine N-oxide reductase (demethylmenaquinol 8) (TMAOR2), EC 1.6.6.9
   2-Demethylmenaquinol 8 + proton + Trimethylamine N-oxide → 2-Demethylmenaquinone 8 + Water + trimethylamine  (cytosol)
   Genes: AK818_RS23730 and (AK818_RS23725 or AK818_RS01770) and AK818_RS23720

37. NADH dehydrogenase (ubiquinone-8 ) (NADH5), EC 1.6.5.3
   proton + Nicotinamide adenine dinucleotide - reduced + Ubiquinone-8 → Nicotinamide adenine dinucleotide + Ubiquinol-8  (cytosol)
   Genes: WP_000211045.1 or AK818_RS25645

38. NADH dehydrogenase (ubiquinone-8 & 3.5 protons), periplasmatic (NADH6pp)
   4.5 proton [cytosol] + Nicotinamide adenine dinucleotide - reduced [cytosol] + Ubiquinone-8 [cytosol] → 3.5 proton [periplasm] + Nicotinamide adenine dinucleotide [cytosol] + Ubiquinol-8 [cytosol]

39. Nitrate reductase (Ubiquinol-8), periplasmatic (NO3R1pp)
   2 proton [cytosol] + Nitrate [cytosol] + Ubiquinol-8 [cytosol] → Water [cytosol] + 2 proton [periplasm] + Nitrite [cytosol] + Ubiquinone-8 [cytosol]

40. Respiratory nitrate reductase, periplasmic (Ubiquinol), periplasmatic (NO3rPuqpp)
   Nitrate [periplasm] + Ubiquinol-8 [cytosol] → Water [periplasm] + Nitrite [periplasm] + Ubiquinone-8 [cytosol]

41. sn-glycerol 3-phosphate:quinone oxidoreductase (SNG3PQOR)
   Glycerol 3-phosphate + Chinone ⇌ Dihydroxyacetone phosphate + Hydroquinone  (cytosol)
   Genes: WP_000448139.1